# Cardiolipin Biosynthesis CL(a-13:0/i-12:0/i-17:0/a-17:0) (SMP0045457, PW046363)

Organism: Homo sapiens
Category: Disease

## Summary
Cardiolipin (CL) is an important component of the inner mitochondrial membrane where it constitutes about 20% of the total lipid composition. It is essential for the optimal function of numerous enzymes that are involved in mitochondrial energy metabolism. (Wikipedia) Cardiolipin biosynthesis occurs mainly in the mitochondria, but there also exists an alternative synthesis route for CDP-diacylglycerol that takes place in the endoplasmic reticulum. This second route may supplement this pathway. All membrane-localized enzymes are coloured dark green in the image. First, dihydroxyacetone phosphate (or glycerone phosphate) from glycolysis is used by the cytosolic enzyme glycerol-3-phosphate dehydrogenase [NAD(+)] to synthesize sn-glycerol 3-phosphate. Second, the mitochondrial outer membrane enzyme glycerol-3-phosphate acyltransferase esterifies an acyl-group to the sn-1 position of sn-glycerol 3-phosphate to form 1-acyl-sn-glycerol 3-phosphate (lysophosphatidic acid or LPA). Third, the enzyme 1-acyl-sn-glycerol-3-phosphate acyltransferase converts LPA into phosphatidic acid (PA or 1,2-diacyl-sn-glycerol 3-phosphate) by esterifying an acyl-group to the sn-2 position of the glycerol backbone. PA is then transferred to the inner mitochondrial membrane to continue cardiolipin synthesis. Fourth, magnesium-dependent phosphatidate cytidylyltransferase catalyzes the conversion of PA into CDP-diacylglycerol. Fifth, CDP-diacylglycerol--glycerol-3-phosphate 3-phosphatidyltransferase synthesizes phosphatidylglycerophosphate (PGP). Sixth, phosphatidylglycerophosphatase and protein-tyrosine phosphatase dephosphorylates PGP to form phosphatidylglycerol (PG). Last, cardiolipin synthase catalyzes the synthesis of cardiolipin by transferring a phosphatidyl group from a second CDP-diacylglycerol to PG. It requires a divalent metal cation cofactor. Newly synthesized cardiolipins undergo remodeling, a process carried out by the enzyme tafazzin. A mutated tafazzin gene disrupts this post-synthetic remodeling and causes Barth syndrome (BTHS), an X-linked human disease (PMID: 16973164). BTHS patients seem to lack acyl specificity and consequently, many potential cardiolipin species can exist (PMID: 16226238).

## Steps
1. NADH + Dihydroxyacetone phosphate + Hydrogen Ion => NAD + Glycerol 3-phosphate; enzyme: Glycerol-3-phosphate dehydrogenase [NAD(+)], cytoplasmic (GPD1)
2. Anteisotridecanoyl-CoA + Glycerol 3-phosphate => Coenzyme A + LPA(a-13:0/0:0); enzyme: Glycerol-3-phosphate acyltransferase 1, mitochondrial (GPAM)
3. Isododecanoyl-CoA + LPA(a-13:0/0:0) => Coenzyme A + PA(a-13:0/i-12:0); enzyme: 1-acyl-sn-glycerol-3-phosphate acyltransferase epsilon (AGPAT5)
4. PA(a-13:0/i-12:0) + Cytidine triphosphate => CDP-DG(a-13:0/i-12:0) + Pyrophosphate; enzyme: Phosphatidate cytidylyltransferase 2 (CDS2); EC 2.7.7.41
5. CDP-DG(a-13:0/i-12:0) + Glycerol 3-phosphate => Cytidine monophosphate + PGP(a-13:0/i-12:0); enzyme: CDP-diacylglycerol--glycerol-3-phosphate 3-phosphatidyltransferase, mitochondrial (PGS1); EC 2.7.8.5
6. Water + PGP(a-13:0/i-12:0) => PG(a-13:0/i-12:0) + Phosphate; enzyme: Phosphatidylglycerophosphatase and protein-tyrosine phosphatase 1 (PTPMT1)
7. CDP-DG(i-17:0/a-17:0) + PG(a-13:0/i-12:0) => Cytidine monophosphate + CL(a-13:0/i-12:0/i-17:0/a-17:0); enzyme: Cardiolipin synthase (CRLS1)

## Linked pathways
Glycolysis via Dihydroxyacetone phosphate

## Proteins
Phosphatidate cytidylyltransferase 2 (CDS2, O95674); Cardiolipin synthase (CRLS1, Q9UJA2); CDP-diacylglycerol--glycerol-3-phosphate 3-phosphatidyltransferase, mitochondrial (PGS1, Q32NB8); Glycerol-3-phosphate acyltransferase 1, mitochondrial (GPAM, Q9HCL2); Glycerol-3-phosphate dehydrogenase [NAD(+)], cytoplasmic (GPD1, P21695); Phosphatidylglycerophosphatase and protein-tyrosine phosphatase 1 (PTPMT1, Q8WUK0); 1-acyl-sn-glycerol-3-phosphate acyltransferase epsilon (AGPAT5, Q9NUQ2)

## Metabolites
Anteisotridecanoyl-CoA; CDP-DG(a-13:0/i-12:0); CDP-DG(i-17:0/a-17:0); CL(a-13:0/i-12:0/i-17:0/a-17:0); Coenzyme A; Cytidine monophosphate; Cytidine triphosphate; Dihydroxyacetone phosphate; Glycerol 3-phosphate; Hydrogen Ion; Isododecanoyl-CoA; LPA(a-13:0/0:0); NAD; NADH; PA(a-13:0/i-12:0); PG(a-13:0/i-12:0); PGP(a-13:0/i-12:0); Phosphate; Pyrophosphate; Water

## References
PMID 16678169, PMID 21173190, PMID 22409430, PMID 18238778, PMID 16460752, PMID 24549054, PMID 7772607, PMID 14702039, PMID 17974005